# Ribosome biogenesis in eukaryotes - Halodesulfurarchaeum formicicum HSR6
KEGG pathway hhsr03008
Organism: Halodesulfurarchaeum formicicum HSR6 (Prokaryotes > Archaea > Methanobacteriota > Halodesulfurarchaeum)
Projected from a reference pathway through KEGG orthologs, so not all of it need apply to this organism.
Class: Genetic Information Processing > Translation

Genes
* HSR6_0570: nucleolar protein-like protein [K14564]
* HSR6_1048: Zn-ribbon RNA-binding protein [K11130]
* rpp29 (HSR6_0324): ribonuclease P protein subunit POP4 [K03538; EC 3.1.26.5]
* rpp14 (HSR6_0584): ribonuclease P protein subunit RPP14 [K03537; EC 3.1.26.5]
* rpp30 (HSR6_0585): ribonuclease P protein subunit RPP30 [K03539; EC 3.1.26.5]
* gbp (HSR6_1685): GTP-binding protein [K06943]
* HSR6_2093: NMD3 family protein [K07562]
* HSR6_2110: translation initiation factor IF-6 [K03264]
* HSR6_0582: RNA-associated protein [K14574]
* adk2 (HSR6_0926): adenylate kinase [K18532; EC 2.7.4.3]
* HSR6_0171: serine/threonine protein kinase [K07178; EC 2.7.11.1]
* HSR6_1583: serine/threonine protein kinase [K07179; EC 2.7.11.1]
